Pathway: Metabolic pathways - Aggregatibacter segnis (part 5 of 5)
KEGG pathway aseg01100
Organism: Aggregatibacter segnis (Prokaryotes > Bacteria > other Gammaproteobacteria > Aggregatibacter)
Projected from a reference pathway through KEGG orthologs, so not all of it need apply to this organism.

Further reactions
* 3-Hydroxyanthranilate <=> Cinnavalininate. 2 3-Hydroxyanthranilate + 4 Oxygen <=> Cinnavalininate + 2 Superoxide + 2 Hydrogen peroxide + 2 H+ (R02670, EC 1.11.1.6). Catalysed by catalase: katA (NCTC10977_01223).
* Nicotinate D-ribonucleotide <=> Deamino-NAD+. Deamino-NAD+ + H2O <=> AMP + Nicotinate D-ribonucleotide (R03004, EC 3.6.1.22, 3.6.1.9). Catalysed by NAD+ diphosphatase: nudC (NCTC10977_00325); nucleoside triphosphate diphosphatase: mazG.
* Nicotinate D-ribonucleotide <=> Nicotinate D-ribonucleoside. Nicotinate D-ribonucleotide + H2O <=> Nicotinate D-ribonucleoside + Orthophosphate (R03346, EC 3.1.3.5). Catalysed by 5'/3'-nucleotidase: surE.
* Nicotinate D-ribonucleoside <=> Nicotinate. Nicotinate D-ribonucleoside + Orthophosphate <=> Nicotinate + alpha-D-Ribose 1-phosphate + H+ (R02295, EC 2.4.2.1). Catalysed by purine-nucleoside phosphorylase: deoD.
* NAD+ <=> NADP+. ATP + NAD+ <=> ADP + NADP+ (R00104, EC 2.7.1.23). Catalysed by NAD+ kinase: ppnK (NCTC10977_01025).
* NAD+ <=> Nicotinamide. NAD+ + Histone N6-acetyl-L-lysine + H2O <=> Nicotinamide + Histone-L-lysine + O-Acetyl-ADP-ribose + H+ (R10633, EC 2.3.1.286). Catalysed by NAD-dependent protein deacetylase/lipoamidase: cobB (NCTC10977_01064).
* NAD+ <=> Nicotinamide. NAD+ + Protein N6-acetyl-L-lysine + H2O <=> Nicotinamide + Protein lysine + O-Acetyl-ADP-ribose + H+ (R10634, EC 2.3.1.286). Catalysed by NAD-dependent protein deacetylase/lipoamidase: cobB.
* NAD+ <=> NADP+. NADPH + NAD+ + H+ <=> NADP+ + NADH + H+ (R13176, EC 7.1.1.1). Catalysed by proton-translocating NAD(P)+ transhydrogenase subunit alpha: pntA (NCTC10977_01554); proton-translocating NAD(P)+ transhydrogenase subunit beta: pntB (NCTC10977_01553).
* dGDP <=> dGTP. dGTP + Pyruvate <=> dGDP + Phosphoenolpyruvate (R01858, EC 2.7.1.40). Catalysed by pyruvate kinase: pykA.
* dGDP <=> dGMP. ATP + dGMP <=> ADP + dGDP (R02090, EC 2.7.4.8). Catalysed by guanylate kinase: gmk.
* dCDP <=> dCMP. ATP + dCMP <=> ADP + dCDP (R01665, EC 2.7.4.25). Catalysed by CMP/dCMP kinase: cmk.
* L-Alanine <=> D-Alanine (R00401, EC 5.1.1.1). Catalysed by alanine racemase: alr (NCTC10977_01543).
* Formate <=> CO2. Formate + NAD+ <=> H+ + CO2 + NADH (R00519, EC 1.17.1.9). Catalysed by formate dehydrogenase iron-sulfur subunit: fdnH (NCTC10977_01562); formate dehydrogenase subunit gamma: fdnI (NCTC10977_01563).
* Indole <=> L-Tryptophan. L-Serine + Indole <=> L-Tryptophan + H2O (R00674, EC 4.2.1.20). Catalysed by tryptophan synthase alpha chain: trpA; tryptophan synthase beta chain: trpB.
* Pyridoxamine phosphate <=> Pyridoxamine. ATP + Pyridoxamine <=> ADP + Pyridoxamine phosphate (R02493, EC 2.7.1.35). Catalysed by pyridoxine kinase: pdxY.
* O-Phospho-L-serine <=> L-Cysteine. O-Phospho-L-serine + Hydrogen sulfide <=> L-Cysteine + Orthophosphate (R07274, EC 2.5.1.47). Catalysed by cysteine synthase: cysK.
* Thiamine <=> 5-(2-Hydroxyethyl)-4-methylthiazole + 4-Amino-5-hydroxymethyl-2-methylpyrimidine. Thiamine + H2O <=> 4-Amino-5-hydroxymethyl-2-methylpyrimidine + 5-(2-Hydroxyethyl)-4-methylthiazole + H+ (R02133, EC 3.5.99.2). Catalysed by thiaminase (transcriptional activator TenA): tenA (NCTC10977_00108).
* 4-Amino-5-aminomethyl-2-methylpyrimidine <=> 4-Amino-5-hydroxymethyl-2-methylpyrimidine. 4-Amino-5-aminomethyl-2-methylpyrimidine + H2O <=> 4-Amino-5-hydroxymethyl-2-methylpyrimidine + Ammonia (R09993, EC 3.5.99.2). Catalysed by thiaminase (transcriptional activator TenA): tenA.
* Thymidine <=> dTMP. ATP + Thymidine <=> ADP + dTMP (R01567, EC 2.7.1.21). Catalysed by thymidine kinase: tdk (NCTC10977_00047).
* dTTP <=> dTMP. dTTP + H2O <=> dTMP + Diphosphate (R11323, EC 3.6.1.9). Catalysed by nucleoside triphosphate diphosphatase: mazG.
* Thymidine <=> dTMP. dTMP + H2O <=> Thymidine + Orthophosphate (R01569, EC 3.1.3.5, 3.1.3.89). Catalysed by 5'/3'-nucleotidase: surE; 5'-deoxynucleotidase: yfbR.
* 7,8-Diaminononanoate <=> 8-Amino-7-(carboxyamino)nonanoate. 7,8-Diaminononanoate + CO2 <=> 8-Amino-7-(carboxyamino)nonanoate (R12933, EC 6.3.3.3). Catalysed by dethiobiotin synthetase: bioD, bioD1.
* Biotin <=> Biotinyl-5'-AMP. ATP + Biotin <=> Diphosphate + Biotinyl-5'-AMP (R01074, EC 6.3.4.15). Catalysed by BirA family transcriptional regulator, biotin operon repressor / biotin---[acetyl-CoA-carboxylase] ligase: birA (NCTC10977_01635).
* Biotinyl-5'-AMP <=> Holo-[carboxylase]. Biotinyl-5'-AMP + Apo-[carboxylase] <=> AMP + Holo-[carboxylase] (R05145, EC 6.3.4.15). Catalysed by BirA family transcriptional regulator, biotin operon repressor / biotin---[acetyl-CoA-carboxylase] ligase: birA.
* HCO3- <=> CO2. HCO3- + H+ <=> CO2 + H2O (R10092, EC 4.2.1.1). Catalysed by carbonic anhydrase: can (NCTC10977_01332).
* Maltose <=> D-Glucose. Amylose + n D-Glucose <=> n Maltose (R05196, EC 2.4.1.25). Catalysed by 4-alpha-glucanotransferase: malQ.
* Tetrahydrobiopterin <=> 7,8-Dihydrobiopterin. Tetrahydrobiopterin + NADP+ <=> 7,8-Dihydrobiopterin + NADPH + H+ (R11765, EC 1.5.1.3). Catalysed by dihydrofolate reductase: dhfrIII.
* N-Acetylneuraminate <=> N-Acetyl-D-mannosamine. N-Acetylneuraminate <=> N-Acetyl-D-mannosamine + Pyruvate (R01811, EC 4.1.3.3). Catalysed by N-acetylneuraminate lyase: nanA (NCTC10977_01722).
* Molybdoenzyme molybdenum cofactor <=> Guanylyl molybdenum cofactor. Molybdoenzyme molybdenum cofactor + GTP <=> Guanylyl molybdenum cofactor + Diphosphate (R11581, EC 2.7.7.77). Catalysed by molybdenum cofactor guanylyltransferase: mobA (NCTC10977_00342).
* Propanoate <=> Propanoyl phosphate. ATP + Propanoate <=> ADP + Propanoyl phosphate (R01353, EC 2.7.2.1). Catalysed by acetate kinase: ackA.
* D-Tagatose 6-phosphate <=> D-Tagatose 1,6-bisphosphate. D-Tagatose 6-phosphate + ATP <=> D-Tagatose 1,6-bisphosphate + ADP (R03236, EC 2.7.1.11). Catalysed by 6-phosphofructokinase 1: pfkA.
* D-Tagatose 6-phosphate <=> D-Tagatose 1,6-bisphosphate. CTP + D-Tagatose 6-phosphate <=> CDP + D-Tagatose 1,6-bisphosphate (R03237, EC 2.7.1.11). Catalysed by 6-phosphofructokinase 1: pfkA.
* D-Tagatose 6-phosphate <=> D-Tagatose 1,6-bisphosphate. UTP + D-Tagatose 6-phosphate <=> UDP + D-Tagatose 1,6-bisphosphate (R03238, EC 2.7.1.11). Catalysed by 6-phosphofructokinase 1: pfkA.
* D-Tagatose 6-phosphate <=> D-Tagatose 1,6-bisphosphate. ITP + D-Tagatose 6-phosphate <=> IDP + D-Tagatose 1,6-bisphosphate (R03239, EC 2.7.1.11). Catalysed by 6-phosphofructokinase 1: pfkA.
* myo-Inositol 4-phosphate <=> myo-Inositol. myo-Inositol 4-phosphate + H2O <=> myo-Inositol + Orthophosphate (R01186, EC 3.1.3.25). Catalysed by myo-inositol-1(or 4)-monophosphatase: suhB.
* 4-Aminobutyraldehyde <=> 4-Aminobutanoate. 4-Aminobutyraldehyde + NADP+ + H2O <=> 4-Aminobutanoate + NADPH + H+ (R01986, EC 1.2.1.3). Catalysed by aldehyde dehydrogenase (NAD+): aldA.
* 4-Aminobutyraldehyde <=> 4-Aminobutanoate. 4-Aminobutyraldehyde + NAD+ + H2O <=> 4-Aminobutanoate + NADH + H+ (R02549, EC 1.2.1.3). Catalysed by aldehyde dehydrogenase (NAD+): aldA.
* Creatinine <=> N-Methylhydantoin. Creatinine + H2O <=> N-Methylhydantoin + Ammonia (R02922, EC 3.5.4.21). Catalysed by cytosine/creatinine deaminase: codA.
* L-Glutamate 5-semialdehyde <=> L-Glutamate. L-Glutamate 5-semialdehyde + NAD+ + H2O <=> L-Glutamate + NADH + H+ (R00245, EC 1.2.1.88). Catalysed by RHH-type transcriptional regulator, proline utilization regulon repressor / proline dehydrogenase / delta 1-pyrroline-5-carboxylate dehydrogenase: putA.
* 3'-Phosphoadenylyl sulfate <=> Adenylyl sulfate. 3'-Phosphoadenylyl sulfate + H2O <=> Adenylyl sulfate + Orthophosphate (R00508, EC 3.1.3.7). Catalysed by 3'(2'), 5'-bisphosphate nucleotidase: cysQ (NCTC10977_00538).
* Raffinose <=> Melibiose. Raffinose + H2O <=> Melibiose + D-Fructose (R02410, EC 3.2.1.26). Catalysed by beta-fructofuranosidase: scrB.
* Stachyose <=> D-Gal alpha 1->6D-Gal alpha 1->6D-Glucose. Stachyose + H2O <=> D-Gal alpha 1->6D-Gal alpha 1->6D-Glucose + D-Fructose (R03635, EC 3.2.1.26). Catalysed by beta-fructofuranosidase: scrB.
* sn-Glycerol 3-phosphate <=> Glycerone phosphate. sn-Glycerol 3-phosphate + NAD+ <=> Glycerone phosphate + NADH + H+ (R00842, EC 1.1.1.94). Catalysed by glycerol-3-phosphate dehydrogenase (NAD(P)+): gpsA (NCTC10977_00453).
* sn-Glycerol 3-phosphate <=> Glycerone phosphate. sn-Glycerol 3-phosphate + NADP+ <=> Glycerone phosphate + NADPH + H+ (R00844, EC 1.1.1.94). Catalysed by glycerol-3-phosphate dehydrogenase (NAD(P)+): gpsA.
* sn-Glycerol 3-phosphate <=> Glycerol. ATP + Glycerol <=> ADP + sn-Glycerol 3-phosphate (R00847, EC 2.7.1.30). Catalysed by glycerol kinase: glpK (NCTC10977_01338).
* sn-Glycerol 3-phosphate <=> Glycerone phosphate. sn-Glycerol 3-phosphate + FAD <=> Glycerone phosphate + FADH2 (R00848, EC 1.1.5.3). Catalysed by glycerol-3-phosphate dehydrogenase: glpD (NCTC10977_01340).
* sn-Glycerol 3-phosphate <=> 1-Acyl-sn-glycerol 3-phosphate. Acyl phosphate + sn-Glycerol 3-phosphate <=> 1-Acyl-sn-glycerol 3-phosphate + Orthophosphate (R12241, EC 2.3.1.275). Catalysed by acyl phosphate:glycerol-3-phosphate acyltransferase: plsY (NCTC10977_00876).
* 1,2-Diacyl-sn-glycerol <=> Phosphatidate. ATP + 1,2-Diacyl-sn-glycerol <=> ADP + Phosphatidate (R02240, EC 2.7.1.107). Catalysed by diacylglycerol kinase (ATP): dgkA (NCTC10977_00215).
* N-Acetyl-D-glucosamine 6-phosphate <=> D-Glucosamine 6-phosphate. N-Acetyl-D-glucosamine 6-phosphate + H2O <=> D-Glucosamine 6-phosphate + Acetate (R02059, EC 3.5.1.25). Catalysed by N-acetylglucosamine-6-phosphate deacetylase: nagA (NCTC10977_01720).
* N-Acetyl-D-glucosamine 6-phosphate <=> N-Acetyl-D-mannosamine 6-phosphate (R02087, EC 5.1.3.9). Catalysed by N-acylglucosamine-6-phosphate 2-epimerase: nanE (NCTC10977_01725).
* N-Acetyl-D-glucosamine 6-phosphate <=> N-Acetylmuramic acid 6-phosphate. (R)-Lactate + N-Acetyl-D-glucosamine 6-phosphate <=> N-Acetylmuramic acid 6-phosphate + H2O (R08555, EC 4.2.1.126). Catalysed by N-acetylmuramic acid 6-phosphate etherase: murQ (NCTC10977_00353).
* CDP-diacylglycerol <=> Phosphatidylglycerophosphate. CDP-diacylglycerol + sn-Glycerol 3-phosphate <=> CMP + Phosphatidylglycerophosphate (R01801, EC 2.7.8.5). Catalysed by CDP-diacylglycerol---glycerol-3-phosphate 3-phosphatidyltransferase: pgsA (NCTC10977_01235).
* Phosphatidylglycerophosphate <=> Phosphatidylglycerol. Phosphatidylglycerophosphate + H2O <=> Phosphatidylglycerol + Orthophosphate (R02029, EC 3.1.3.27). Catalysed by phosphatidylglycerophosphatase A: pgpA (NCTC10977_01538); phosphatidylglycerophosphatase B: pgpB (NCTC10977_01205).
* Cardiolipin <=> Phosphatidylglycerol. 2 Phosphatidylglycerol <=> Cardiolipin + Glycerol (R07390, EC 2.7.8.-). Catalysed by cardiolipin synthase A/B: cls (NCTC10977_01367).
* D-Glucose 6-phosphate <=> D-Fructose 6-phosphate (R00771, EC 5.3.1.9). Catalysed by glucose-6-phosphate isomerase: pgi.
* Cys-Gly <=> Glycine + L-Cysteine. Cys-Gly + H2O <=> L-Cysteine + Glycine (R00899, EC 3.4.11.1, 3.4.11.2, 3.4.11.23, 3.4.13.-). Catalysed by leucyl aminopeptidase: pepA (NCTC10977_01761); aminopeptidase N: pepN (NCTC10977_01431); dipeptidase D: pepD (NCTC10977_00390); PepB aminopeptidase: pepB (NCTC10977_01042).
* R-S-Cysteinylglycine <=> S-Substituted L-cysteine. R-S-Cysteinylglycine + H2O <=> S-Substituted L-cysteine + Glycine (R04951, EC 3.4.11.1, 3.4.11.2, 3.4.11.23, 3.4.13.-). Catalysed by leucyl aminopeptidase: pepA; aminopeptidase N: pepN; dipeptidase D: pepD; PepB aminopeptidase: pepB.
* Glutathione disulfide <=> Glutathione. 2 Glutathione + NADP+ <=> Glutathione disulfide + NADPH + H+ (R00115, EC 1.8.1.7). Catalysed by glutathione reductase (NADPH): gor (NCTC10977_00717).
* Glutathione disulfide <=> Glutathione. 2 Glutathione + ROOH <=> Glutathione disulfide + H2O + ROH (R12578, EC 1.11.1.27). Catalysed by glutathione-dependent peroxiredoxin: NCTC10977_00371.
* Pyridoxal <=> Pyridoxal phosphate. Pyridoxal phosphate + H2O <=> Pyridoxal + Orthophosphate (R00173, EC 3.1.3.74). Catalysed by sugar-phosphatase / pyridoxal phosphatase: cof.
* 4-Hydroxy-2-oxoglutarate <=> Glyoxylate. 4-Hydroxy-2-oxoglutarate <=> Pyruvate + Glyoxylate (R00470, EC 4.1.3.42). Catalysed by 2-dehydro-3-deoxyphosphogluconate aldolase / (4S)-4-hydroxy-2-oxoglutarate aldolase: eda.
* L-Asparagine <=> L-Aspartate. ATP + L-Aspartate + Ammonia <=> AMP + Diphosphate + L-Asparagine (R00483, EC 6.3.1.1). Catalysed by aspartate--ammonia ligase: asnA (NCTC10977_00613).
* ITP <=> IMP. ITP + H2O <=> IMP + Diphosphate (R00720, EC 3.6.1.66). Catalysed by XTP/dITP diphosphohydrolase: NCTC10977_00081; nucleoside triphosphate diphosphatase: mazG.
* ITP <=> IDP. ATP + IDP <=> ADP + ITP (R00722, EC 2.7.4.6). Catalysed by nucleoside-diphosphate kinase: ndk.
* ADP-ribose <=> D-Ribose 5-phosphate. ADP-ribose + H2O <=> AMP + D-Ribose 5-phosphate (R01054, EC 3.6.1.13, 3.6.1.-). Catalysed by ADP-ribose diphosphatase: nudF (NCTC10977_00995); ADP compounds hydrolase: nudE (NCTC10977_00533).
* O-Acetyl-L-homoserine <=> L-Homocysteine. O-Acetyl-L-homoserine + Hydrogen sulfide <=> L-Homocysteine + Acetate (R01287, EC 2.5.1.49). Catalysed by O-acetylhomoserine (thiol)-lyase: mdeA.
* Acyl-[acyl-carrier protein] <=> trans-2,3-Dehydroacyl-[acyl-carrier protein]. Acyl-[acyl-carrier protein] + NADP+ <=> trans-2,3-Dehydroacyl-[acyl-carrier protein] + NADPH + H+ (R01404, EC 1.3.1.10). Catalysed by enoyl-[acyl-carrier protein] reductase I: fabI.
* 5-Methylcytosine <=> Thymine. 5-Methylcytosine + H2O <=> Thymine + Ammonia (R01411, EC 3.5.4.1). Catalysed by cytosine/creatinine deaminase: codA.
* Deoxycytidine <=> dCMP. dCMP + H2O <=> Deoxycytidine + Orthophosphate (R01664, EC 3.1.3.5, 3.1.3.89). Catalysed by 5'/3'-nucleotidase: surE; 5'-deoxynucleotidase: yfbR.
* (R)-S-Lactoylglutathione <=> (R)-Lactate. (R)-S-Lactoylglutathione + H2O <=> Glutathione + (R)-Lactate (R01736, EC 3.1.2.6). Catalysed by hydroxyacylglutathione hydrolase: NCTC10977_01101, gloB (NCTC10977_01171).
* O-Acetyl-L-homoserine <=> L-Homoserine. Acetyl-CoA + L-Homoserine <=> CoA + O-Acetyl-L-homoserine (R01776, EC 2.3.1.31). Catalysed by homoserine O-acetyltransferase/O-succinyltransferase: metX.
* Glutathionylspermidine <=> Spermidine + Glutathione. ATP + Glutathione + Spermidine <=> ADP + Orthophosphate + Glutathionylspermidine (R01917, EC 6.3.1.8). Catalysed by glutathionylspermidine amidase/synthetase: gsp_2 (NCTC10977_00377).
* Glutathionylspermidine <=> Spermidine + Glutathione. Glutathionylspermidine + H2O <=> Glutathione + Spermidine (R01918, EC 3.5.1.78). Catalysed by glutathionylspermidine amidase/synthetase: gsp_2.
* O-Acetyl-L-homoserine <=> L-Homocysteine. O-Acetyl-L-homoserine + Thiosulfate + Thioredoxin + H+ <=> L-Homocysteine + Sulfite + Thioredoxin disulfide + Acetate (R02026). Catalysed by cystathionine gamma-synthase: metI_2; O-acetylhomoserine (thiol)-lyase: mdeA.
* Imidazole-4-acetaldehyde <=> Imidazole-4-acetate. Imidazole-4-acetaldehyde + NAD+ + H2O <=> Imidazole-4-acetate + NADH + H+ (R04065, EC 1.2.1.3). Catalysed by aldehyde dehydrogenase (NAD+): aldA.
* Nicotinamide-beta-riboside <=> Nicotinamide. Nicotinamide-beta-riboside + Orthophosphate <=> Nicotinamide + alpha-D-Ribose 1-phosphate (R02294, EC 2.4.2.1). Catalysed by purine-nucleoside phosphorylase: deoD.
* Nicotinamide-beta-riboside <=> Nicotinamide D-ribonucleotide. Nicotinamide D-ribonucleotide + H2O <=> Nicotinamide-beta-riboside + Orthophosphate (R02323, EC 3.1.3.5). Catalysed by 5'/3'-nucleotidase: surE.
* Nicotinamide D-ribonucleotide <=> NAD+. NAD+ + H2O <=> AMP + Nicotinamide D-ribonucleotide (R00103, EC 3.6.1.22, 3.6.1.9). Catalysed by NAD+ diphosphatase: nudC; nucleoside triphosphate diphosphatase: mazG.
* Nicotinamide D-ribonucleotide <=> NAD+. ATP + Nicotinamide D-ribonucleotide <=> Diphosphate + NAD+ (R00137, EC 2.7.7.1). Catalysed by HTH-type transcriptional regulator, transcriptional repressor of NAD biosynthesis genes: nadR.
* Nicotinamide-beta-riboside <=> Nicotinamide D-ribonucleotide. ATP + Nicotinamide-beta-riboside <=> ADP + Nicotinamide D-ribonucleotide (R02324, EC 2.7.1.22). Catalysed by HTH-type transcriptional regulator, transcriptional repressor of NAD biosynthesis genes: nadR.
* Deoxycytidine <=> Deoxyuridine. Deoxycytidine + H2O <=> Deoxyuridine + Ammonia (R02485, EC 3.5.4.5). Catalysed by cytidine deaminase: cdd.
* Deoxyuridine <=> dUMP. ATP + Deoxyuridine <=> ADP + dUMP (R02099, EC 2.7.1.21). Catalysed by thymidine kinase: tdk.
* Deoxyuridine <=> dUMP. dUMP + H2O <=> Deoxyuridine + Orthophosphate (R02102, EC 3.1.3.5, 3.1.3.89). Catalysed by 5'/3'-nucleotidase: surE; 5'-deoxynucleotidase: yfbR.
* Deoxyuridine <=> Uracil. Deoxyuridine + Orthophosphate <=> Uracil + 2-Deoxy-D-ribose 1-phosphate (R02484, EC 2.4.2.3, 2.4.2.1). Catalysed by uridine phosphorylase: udp; purine-nucleoside phosphorylase: deoD.
* (R)-S-Lactoylglutathione <=> Methylglyoxal. (R)-S-Lactoylglutathione <=> Glutathione + Methylglyoxal (R02530, EC 4.4.1.5). Catalysed by lactoylglutathione lyase: gloA (NCTC10977_01889).
* beta-D-Fructose 6-phosphate <=> alpha-D-Glucose 6-phosphate. alpha-D-Glucose 6-phosphate <=> beta-D-Fructose 6-phosphate (R02740, EC 5.3.1.9). Catalysed by glucose-6-phosphate isomerase: pgi.
* 2-Deoxy-D-ribose 5-phosphate <=> D-Glyceraldehyde 3-phosphate. 2-Deoxy-D-ribose 5-phosphate <=> D-Glyceraldehyde 3-phosphate + Acetaldehyde (R01066, EC 4.1.2.4). Catalysed by deoxyribose-phosphate aldolase: deoC1 (NCTC10977_00437).
* 3-Oxoacyl-[acyl-carrier protein] <=> (3R)-3-Hydroxyacyl-[acyl-carrier protein]. (3R)-3-Hydroxyacyl-[acyl-carrier protein] + NADP+ <=> 3-Oxoacyl-[acyl-carrier protein] + NADPH + H+ (R02767, EC 1.1.1.100). Catalysed by 3-oxoacyl-[acyl-carrier protein] reductase: fabG_1, fabG_2.
* (3R)-3-Hydroxyacyl-[acyl-carrier protein] <=> trans-2,3-Dehydroacyl-[acyl-carrier protein]. (3R)-3-Hydroxyacyl-[acyl-carrier protein] <=> trans-2,3-Dehydroacyl-[acyl-carrier protein] + H2O (R10208, EC 4.2.1.59). Catalysed by 3-hydroxyacyl-[acyl-carrier protein] dehydratase / trans-2-decenoyl-[acyl-carrier protein] isomerase: fabA; 3-hydroxyacyl-[acyl-carrier-protein] dehydratase: fabZ.
* UDP-N-acetylmuramoyl-L-alanine <=> UDP-N-acetylmuramoyl-L-alanyl-D-glutamate. ATP + UDP-N-acetylmuramoyl-L-alanine + D-Glutamate <=> ADP + Orthophosphate + UDP-N-acetylmuramoyl-L-alanyl-D-glutamate (R02783, EC 6.3.2.9). Catalysed by UDP-N-acetylmuramoylalanine--D-glutamate ligase: murD (NCTC10977_00975).
* UDP-N-acetylmuramoyl-L-alanyl-gamma-D-glutamyl-L-lysine <=> UDPMurNAc(oyl-L-Ala-D-gamma-Glu-L-Lys-D-Ala-D-Ala). ATP + UDP-N-acetylmuramoyl-L-alanyl-gamma-D-glutamyl-L-lysine + D-Alanyl-D-alanine <=> ADP + Orthophosphate + UDPMurNAc(oyl-L-Ala-D-gamma-Glu-L-Lys-D-Ala-D-Ala) (R04573, EC 6.3.2.10). Catalysed by UDP-N-acetylmuramoyl-tripeptide--D-alanyl-D-alanine ligase: murF.
* UDPMurNAc(oyl-L-Ala-D-gamma-Glu-L-Lys-D-Ala-D-Ala) <=> MurAc(oyl-L-Ala-D-gamma-Glu-L-Lys-D-Ala-D-Ala)-diphospho-undecaprenol. UDPMurNAc(oyl-L-Ala-D-gamma-Glu-L-Lys-D-Ala-D-Ala) + di-trans,poly-cis-Undecaprenyl phosphate <=> UMP + MurAc(oyl-L-Ala-D-gamma-Glu-L-Lys-D-Ala-D-Ala)-diphospho-undecaprenol (R05629, EC 2.7.8.13). Catalysed by phospho-N-acetylmuramoyl-pentapeptide-transferase: mraY.
* MurAc(oyl-L-Ala-D-gamma-Glu-L-Lys-D-Ala-D-Ala)-diphospho-undecaprenol <=> Undecaprenyl-diphospho-N-acetylmuramoyl-(N-acetylglucosamine)-L-alanyl-gamma-D-glutamyl-L-lysyl-D-alanyl-D-alanine. MurAc(oyl-L-Ala-D-gamma-Glu-L-Lys-D-Ala-D-Ala)-diphospho-undecaprenol + UDP-N-acetyl-alpha-D-glucosamine <=> Undecaprenyl-diphospho-N-acetylmuramoyl-(N-acetylglucosamine)-L-alanyl-gamma-D-glutamyl-L-lysyl-D-alanyl-D-alanine + UDP (R05662, EC 2.4.1.227). Catalysed by UDP-N-acetylglucosamine--N-acetylmuramyl-(pentapeptide) pyrophosphoryl-undecaprenol N-acetylglucosamine transferase: murG.
* XTP <=> Xanthosine 5'-phosphate. XTP + H2O <=> Xanthosine 5'-phosphate + Diphosphate (R02720, EC 3.6.1.66). Catalysed by XTP/dITP diphosphohydrolase: NCTC10977_00081.
* Pantetheine <=> Pantetheine 4'-phosphate. ATP + Pantetheine <=> ADP + Pantetheine 4'-phosphate (R02971, EC 2.7.1.33). Catalysed by type I pantothenate kinase: coaA.
* UDP-N-acetylmuramoyl-L-alanine <=> UDP-N-acetylmuramate. ATP + UDP-N-acetylmuramate + L-Alanine <=> ADP + Orthophosphate + UDP-N-acetylmuramoyl-L-alanine (R03193, EC 6.3.2.8). Catalysed by UDP-N-acetylmuramate--alanine ligase: murC (NCTC10977_00978).
* O-Acetyl-L-homoserine <=> L-Cystathionine. O-Acetyl-L-homoserine + L-Cysteine <=> L-Cystathionine + Acetate (R03217, EC 2.5.1.48). Catalysed by cystathionine gamma-synthase: metI_2.
* 4-Trimethylammoniobutanal <=> 4-Trimethylammoniobutanoate. 4-Trimethylammoniobutanal + NAD+ + H2O <=> 4-Trimethylammoniobutanoate + NADH + H+ (R03283, EC 1.2.1.3). Catalysed by aldehyde dehydrogenase (NAD+): aldA.
* 2',3'-Cyclic AMP <=> 3'-AMP. 2',3'-Cyclic AMP + H2O <=> 3'-AMP (R03537, EC 3.1.4.16). Catalysed by 2',3'-cyclic-nucleotide 2'-phosphodiesterase / 3'-nucleotidase: cpdB (NCTC10977_01749).
* 3'-AMP <=> Adenosine. 3'-AMP + H2O <=> Adenosine + Orthophosphate (R01562, EC 3.1.3.6). Catalysed by 2',3'-cyclic-nucleotide 2'-phosphodiesterase / 3'-nucleotidase: cpdB; 5'/3'-nucleotidase: surE.
* 2',3'-Cyclic UMP <=> 3'-UMP. 2',3'-Cyclic UMP + H2O <=> 3'-UMP (R03538, EC 3.1.4.16). Catalysed by 2',3'-cyclic-nucleotide 2'-phosphodiesterase / 3'-nucleotidase: cpdB.
* 3'-UMP <=> Uridine. 3'-UMP + H2O <=> Uridine + Orthophosphate (R01877, EC 3.1.3.6). Catalysed by 2',3'-cyclic-nucleotide 2'-phosphodiesterase / 3'-nucleotidase: cpdB; 5'/3'-nucleotidase: surE.
* Carbamate <=> Carbamoyl phosphate. ATP + Carbamate <=> ADP + Carbamoyl phosphate (R01395, EC 2.7.2.2). Catalysed by carbamate kinase: arcC1.
* Hydrogen selenide <=> Selenophosphoric acid. ATP + Hydrogen selenide + H2O <=> AMP + Selenophosphoric acid + Orthophosphate (R03595, EC 2.7.9.3). Catalysed by selenide, water dikinase: selD (NCTC10977_01552).
* Selenophosphoric acid <=> L-Selenocysteinyl-tRNA(Sec). L-Seryl-tRNA(Sec) + Selenophosphoric acid <=> L-Selenocysteinyl-tRNA(Sec) + Orthophosphate (R08219, EC 2.9.1.1). Catalysed by L-seryl-tRNA(Ser) seleniumtransferase: selA (NCTC10977_00468).
* Glutaminyl-tRNA <=> L-Glutamine. ATP + L-Glutamine + tRNA(Gln) <=> AMP + Diphosphate + Glutaminyl-tRNA (R03652, EC 6.1.1.18). Catalysed by glutaminyl-tRNA synthetase: glnS (NCTC10977_01376).
* Phylloquinone <=> Phylloquinol. Phylloquinone + NADH + H+ <=> Phylloquinol + NAD+ (R03816, EC 1.6.5.2). Catalysed by NAD(P)H dehydrogenase (quinone): azoR2; NAD(P)H dehydrogenase (quinone): qorB.
* 2',3'-Cyclic CMP <=> 3'-CMP. 2',3'-Cyclic CMP + H2O <=> 3'-CMP (R03929, EC 3.1.4.16). Catalysed by 2',3'-cyclic-nucleotide 2'-phosphodiesterase / 3'-nucleotidase: cpdB.
* 3'-CMP <=> Cytidine. 3'-CMP + H2O <=> Cytidine + Orthophosphate (R02370, EC 3.1.3.6). Catalysed by 2',3'-cyclic-nucleotide 2'-phosphodiesterase / 3'-nucleotidase: cpdB; 5'/3'-nucleotidase: surE.
* 5-Hydroxyindoleacetaldehyde <=> 5-Hydroxyindoleacetate. 5-Hydroxyindoleacetaldehyde + NAD+ + H2O <=> 5-Hydroxyindoleacetate + H+ + NADH (R04903, EC 1.2.1.3). Catalysed by aldehyde dehydrogenase (NAD+): aldA.
* L-Selenocysteine <=> L-Selenocystathionine. O-Phosphorylhomoserine + L-Selenocysteine <=> L-Selenocystathionine + Orthophosphate (R04944, EC 2.5.1.48). Catalysed by cystathionine gamma-synthase: metI_2.
* L-Selenocystathionine <=> Selenohomocysteine. L-Selenocystathionine + H2O <=> Selenohomocysteine + Ammonia + Pyruvate (R04941, EC 4.4.1.13). Catalysed by cysteine-S-conjugate beta-lyase: metC.
* Selenohomocysteine <=> L-Selenomethionine. Selenohomocysteine + 5-Methyltetrahydropteroyltri-L-glutamate <=> L-Selenomethionine + Tetrahydropteroyltri-L-glutamate (R09365, EC 2.1.1.13, 2.1.1.14). Catalysed by 5-methyltetrahydrofolate--homocysteine methyltransferase: metH; 5-methyltetrahydropteroyltriglutamate--homocysteine methyltransferase: metE.
* L-Selenomethionine <=> Selenomethionyl-tRNA(Met). ATP + L-Selenomethionine + tRNA(Met) <=> AMP + Diphosphate + Selenomethionyl-tRNA(Met) (R04773, EC 6.1.1.10). Catalysed by methionyl-tRNA synthetase: metG (NCTC10977_01045).
* L-Selenocysteine <=> L-Selenocystathionine. O-Succinyl-L-homoserine + L-Selenocysteine <=> L-Selenocystathionine + Succinate (R04946, EC 2.5.1.48). Catalysed by cystathionine gamma-synthase: metI_2.
* 2',3'-Cyclic GMP <=> Guanosine 3'-phosphate. 2',3'-Cyclic GMP + H2O <=> Guanosine 3'-phosphate (R05135, EC 3.1.4.16). Catalysed by 2',3'-cyclic-nucleotide 2'-phosphodiesterase / 3'-nucleotidase: cpdB.
* Guanosine 3'-phosphate <=> Guanosine. Guanosine 3'-phosphate + H2O <=> Guanosine + Orthophosphate (R02148, EC 3.1.3.6). Catalysed by 2',3'-cyclic-nucleotide 2'-phosphodiesterase / 3'-nucleotidase: cpdB; 5'/3'-nucleotidase: surE.
* trans-3-Chloroacrylic acid <=> trans-3-Chloroallyl aldehyde. trans-3-Chloroallyl aldehyde + H2O <=> trans-3-Chloroacrylic acid + 2 H+ (R05237, EC 1.2.1.3). Catalysed by aldehyde dehydrogenase (NAD+): aldA.
* cis-3-Chloroacrylic acid <=> cis-3-Chloroallyl aldehyde. cis-3-Chloroallyl aldehyde + H2O <=> cis-3-Chloroacrylic acid + 2 H+ (R05238, EC 1.2.1.3). Catalysed by aldehyde dehydrogenase (NAD+): aldA.
* Chloroacetic acid <=> Chloroacetaldehyde. Chloroacetaldehyde + NAD+ + H2O <=> Chloroacetic acid + NADH + H+ (R05286, EC 1.2.1.3). Catalysed by aldehyde dehydrogenase (NAD+): aldA.
* Maltose 6'-phosphate <=> Maltose. Maltose 6'-phosphate + H2O <=> Maltose + Orthophosphate (R10486, EC 3.1.3.90). Catalysed by maltose 6'-phosphate phosphatase: NCTC10977_01120.
* L-Allothreonine <=> L-2-Amino-3-oxobutanoic acid. L-Allothreonine + NADP+ <=> L-2-Amino-3-oxobutanoic acid + NADPH + H+ (R10851, EC 1.1.1.381). Catalysed by 3-hydroxy acid dehydrogenase / malonic semialdehyde reductase: ydfG.
* (S)-2-Aminobutanoate <=> 2-Oxobutanoate. (S)-2-Aminobutanoate + 2-Oxoglutarate <=> 2-Oxobutanoate + L-Glutamate (R10991, EC 2.6.1.42). Catalysed by branched-chain amino acid aminotransferase: ilvE.
* (S)-2-Aminobutanoate <=> gamma-L-Glutamyl-L-2-aminobutyrate. ATP + L-Glutamate + (S)-2-Aminobutanoate <=> ADP + Orthophosphate + gamma-L-Glutamyl-L-2-aminobutyrate (R10993, EC 6.3.2.2). Catalysed by glutamate---cysteine ligase: gshAB.
* H. pylori KDO2-lipid IVA <=> Stearoyl-KDO2-lipid IVA. Octadecanoyl-[acyl-carrier protein] + H. pylori KDO2-lipid IVA <=> Stearoyl-KDO2-lipid IVA + Acyl-carrier protein (R12193, EC 2.3.1.-). Catalysed by Kdo2-lipid IVA lauroyltransferase/acyltransferase: htrB.
* Acyl-[acyl-carrier protein] <=> Acyl phosphate. Acyl-[acyl-carrier protein] + Orthophosphate <=> Acyl phosphate + Acyl-carrier protein (R12240, EC 2.3.1.274). Catalysed by phosphate acyltransferase: plsX (NCTC10977_00808).
* Acyl-[acyl-carrier protein] + Malonyl-[acyl-carrier protein] <=> 3-Oxoacyl-[acyl-carrier protein] + CO2 + Acyl-carrier protein (R02768, EC 2.3.1.179, 2.3.1.41). Catalysed by 3-oxoacyl-[acyl-carrier-protein] synthase I: fabF_1, fabF_3, fabB; 3-oxoacyl-[acyl-carrier-protein] synthase II: fabF_2.

Other genes on the map
* atpB (NCTC10977_00445): F-type H+-transporting ATPase subunit a [K02108]
* atpF (NCTC10977_00443): F-type H+-transporting ATPase subunit b [K02109]
* atpE (NCTC10977_00444): F-type H+-transporting ATPase subunit c [K02110]
* atpA (NCTC10977_00441): ATP synthase subunit alpha [K02111; EC 7.1.2.2, 7.2.2.1]
* atpD (NCTC10977_00439): ATP synthase subunit beta [K02112; EC 7.1.2.2, 7.2.2.1]
* atpH (NCTC10977_00442): F-type H+-transporting ATPase subunit delta [K02113]
* atpC (NCTC10977_00438): F-type H+-transporting ATPase subunit epsilon [K02114]
* atpG (NCTC10977_00440): F-type H+-transporting ATPase subunit gamma [K02115]
* nagB (NCTC10977_01721): Glucosamine-6-phosphate deaminase [K02564; EC 3.5.99.6]
* rfaF (NCTC10977_00376): ADP-heptose--LPS heptosyltransferase 2 [K02843; EC 2.4.99.24]
* ftsI (NCTC10977_00971): Peptidoglycan synthase FtsI precursor [K03587; EC 3.4.16.4]
* pbpD (NCTC10977_01017): Penicillin-binding protein 4 precursor [K03814; EC 2.4.99.28]
* ndh (NCTC10977_01341): NADH dehydrogenase [K03885; EC 1.6.5.9]
* mrcB (NCTC10977_01615): Murein polymerase [K05365; EC 2.4.99.28, 3.4.16.4]
* mrcA (NCTC10977_00715): Penicillin-binding protein A [K05366; EC 2.4.99.28, 3.4.16.4]
* ponA (NCTC10977_01070): Penicillin-binding protein 1A/1B [K05367; EC 2.4.99.28]
* penA (NCTC10977_00818): Penicillin-binding protein 2 [K05515; EC 3.4.16.4]
* dacA (NCTC10977_00821): D-alanyl-D-alanine carboxypeptidase dacA precursor [K07258; EC 3.4.16.4]
* dacB (NCTC10977_01319): D-alanyl-D-alanine carboxypeptidase dacB precursor [K07259; EC 3.4.16.4, 3.4.21.-]

Modules complete in this genome
* Valine/isoleucine biosynthesis, pyruvate => valine / 2-oxobutanoate => isoleucine (M00019)
* Serine biosynthesis, glycerate-3P => serine (M00020)
* Cysteine biosynthesis, serine => cysteine (M00021)
* Shikimate pathway, phosphoenolpyruvate + erythrose-4P => chorismate (M00022)
* Tryptophan biosynthesis, chorismate => tryptophan (M00023)
* Riboflavin biosynthesis, plants and bacteria, GTP => riboflavin/FMN/FAD (M00125)
* Tetrahydrofolate biosynthesis, GTP => THF (M00126)
* Fumarate reductase, prokaryotes (M00150)
* De novo purine biosynthesis, PRPP + glutamine => IMP (M00048)
* Adenine ribonucleotide biosynthesis, IMP => ADP,ATP (M00049)
* Guanine ribonucleotide biosynthesis, IMP => GDP,GTP (M00050)
* Pyrimidine ribonucleotide biosynthesis, UMP => UDP/UTP,CDP/CTP (M00052)
* Deoxyribonucleotide biosynthesis, ADP/GDP/CDP/UDP => dATP/dGTP/dCTP/dUTP (M00053)
* beta-Oxidation, acyl-CoA synthesis (M00086)
* KDO2-lipid A biosynthesis, Raetz pathway, LpxL-LpxM type (M00060)
* CMP-KDO biosynthesis, ribulose-5P => CMP-KDO (M00063)
* ADP-LDmanHep biosynthesis, sedoheptulose-7P => ADP-LDmanHep (M00064)
* Citrate cycle, second carbon oxidation, 2-oxoglutarate => oxaloacetate (M00011)
* Glycolysis, core module involving three-carbon compounds (M00002)
* Gluconeogenesis, oxaloacetate => fructose-6P (M00003)
* Pentose phosphate pathway (Pentose phosphate cycle) (M00004)
* PRPP biosynthesis, ribose-5P => PRPP (M00005)
* Pentose phosphate pathway, oxidative phase, glucose-6P => ribulose-5P (M00006)
* Pentose phosphate pathway, non-oxidative phase, fructose-6P => ribose-5P (M00007)
* Proline biosynthesis, glutamate => proline (M00015)
* Methionine biosynthesis, aspartate => homoserine => methionine (M00017)
* Threonine biosynthesis, aspartate => homoserine => threonine (M00018)
* Coenzyme A biosynthesis, pantothenate => CoA (M00120)
* Heme biosynthesis, plants and bacteria, glutamate => heme (M00121)
* Biotin biosynthesis, pimeloyl-ACP/CoA => biotin (M00123)
* Galactose degradation, Leloir pathway, galactose => alpha-D-glucose-1P (M00632)
* UDP-Gal biosynthesis, Gal => UDP-Gal (M00554)
* Isoleucine biosynthesis, threonine => 2-oxobutanoate => isoleucine (M00570)
* Pimeloyl-ACP biosynthesis, BioC-BioH pathway, malonyl-ACP => pimeloyl-ACP (M00572)
* F-type ATPase, prokaryotes and chloroplasts (M00157)
* Phosphate acetyltransferase-acetate kinase pathway, acetyl-CoA => acetate (M00579)
* Leucine biosynthesis, 2-oxoisovalerate => 2-oxoisocaproate (M00432)
* Fatty acid biosynthesis, initiation (M00082)
* Fatty acid biosynthesis, elongation (M00083)
* Pyruvate oxidation, pyruvate => acetyl-CoA (M00307)
* Phosphatidylethanolamine (PE) biosynthesis, PA => PS => PE (M00093)
* Arginine biosynthesis, ornithine => arginine (M00844)
* Glycogen biosynthesis, glucose-1P => glycogen/starch (M00854)
* Lipoic acid biosynthesis, plants and bacteria, octanoyl-ACP => dihydrolipoyl-E2/H (M00881)
* Pyrimidine deoxyribonucleotide biosynthesis, UDP => dTTP (M00938)
* Proline degradation, proline => glutamate (M00970)
* UDP-GlcNAc biosynthesis, prokaryotes, Fru-6P => UDP-GlcNAc (M00909)
* UDP-MurNAc biosynthesis, Fru-6P => UDP-MurNAc (M00995)

Related pathways
* Glycolysis / Gluconeogenesis; Citrate cycle (TCA cycle); Pentose phosphate pathway; Pentose and glucuronate interconversions; Fructose and mannose metabolism; Galactose metabolism; Fatty acid biosynthesis; Fatty acid degradation; Ubiquinone and other terpenoid-quinone biosynthesis; Oxidative phosphorylation; Arginine biosynthesis; Purine metabolism; Pyrimidine metabolism; Alanine, aspartate and glutamate metabolism; Glycine, serine and threonine metabolism; Monobactam biosynthesis; Cysteine and methionine metabolism; Valine, leucine and isoleucine degradation; Valine, leucine and isoleucine biosynthesis; Lysine biosynthesis; Lysine degradation; Arginine and proline metabolism; Carbapenem biosynthesis; Histidine metabolism; Tyrosine metabolism; Phenylalanine metabolism; Benzoate degradation; Tryptophan metabolism; Phenylalanine, tyrosine and tryptophan biosynthesis; Novobiocin biosynthesis; Taurine and hypotaurine metabolism; Selenocompound metabolism; Cyanoamino acid metabolism; D-Amino acid metabolism; Glutathione metabolism; Starch and sucrose metabolism; Amino sugar and nucleotide sugar metabolism; Streptomycin biosynthesis; Lipopolysaccharide biosynthesis; O-Antigen nucleotide sugar biosynthesis; O-Antigen repeat unit biosynthesis; Exopolysaccharide biosynthesis; Peptidoglycan biosynthesis; Teichoic acid biosynthesis; Glycerolipid metabolism; Inositol phosphate metabolism; Glycerophospholipid metabolism; Pyruvate metabolism; Chloroalkane and chloroalkene degradation; Glyoxylate and dicarboxylate metabolism; Propanoate metabolism; Butanoate metabolism; C5-Branched dibasic acid metabolism; One carbon pool by folate; Methane metabolism; Thiamine metabolism; Riboflavin metabolism; Vitamin B6 metabolism; Nicotinate and nicotinamide metabolism; Pantothenate and CoA biosynthesis; Biotin metabolism; Lipoic acid metabolism; Folate biosynthesis; Porphyrin metabolism; Terpenoid backbone biosynthesis; Nitrogen metabolism; Sulfur metabolism; Biosynthesis of various plant secondary metabolites; Biosynthesis of unsaturated fatty acids
